BbovisT2Bo (maureencarey/paradigm): genome-scale metabolic model of an organism or community that the file does not name
File gf_BbovisT2Bo.xml in the GitHub repository maureencarey/paradigm.

The model has 1133 reactions, 1080 metabolites and 284 genes. Metabolites by compartment: cytosol 940, extracellular space 127, periplasm 10, mitochondrion 2, extracellular 1.
The model file names no subsystems; reactions are grouped by the subsystem or pathway that their identifiers have in BiGG, VMH, KEGG or MetaCyc, so a group may be only a fragment of its pathway.

Subsystems (reactions, genes):
- Reactions with no subsystem: 171, 51
- Exchange and demand reactions: 128, 0
- Transport: 94, 26
- Glycerophospholipid metabolism: 62, 13
- Cofactor and Prosthetic Group Biosynthesis: 62, 45
- Nucleotide Salvage Pathway: 57, 29
- Transport, extracellular: 54, 5
- Cell Envelope Biosynthesis: 30, 7
- Fatty acid synthesis: 30, 2
- Glycolysis / Gluconeogenesis: 23, 18
- tRNA charging: 20, 35
- Alternate Carbon Metabolism: 19, 16
- Purine and Pyrimidine Biosynthesis: 18, 18
- Tyrosine, Tryptophan, and Phenylalanine Metabolism: 18, 2
- Citric Acid Cycle: 13, 13
- Fatty Acid Metabolism: 12, 4
- Oxidative Phosphorylation: 11, 18
- Phospholipid Biosynthesis: 11, 11
- N-Glycan biosynthesis: 11, 6
- Lipids: 11, 4
- Membrane Lipid Metabolism: 10, 2
- Arginine and proline metabolism: 9, 6
- Transport, Inner Membrane: 9, 3
- Fatty acid activation: 8, 3
- Cysteine Metabolism: 8, 12
- Tryptophan metabolism: 8, 0
- Methionine Metabolism: 7, 5
- Pentose phosphate pathway: 7, 5
- Fatty acid elongation: 7, 2
- Glutamate metabolism: 6, 6
- Nucleotide Metabolism: 6, 3
- Sterol Metabolism: 6, 2
- Purine metabolism: 6, 6
- Alanine and Aspartate Metabolism: 5, 4
- Glycerolipid metabolism: 5, 3
- Cholesterol metabolism: 5, 3
- Glycine and Serine Metabolism: 5, 1
- Anaplerotic Reactions: 4, 3
- Glycine, serine and threonine metabolism: 4, 4
- Vitamins & Cofactor Biosynthesis: 4, 1
- Pyruvate metabolism: 4, 2
- Lysine metabolism: 4, 3
- Starch and sucrose metabolism: 4, 3
- Membrane bioenergetics: 4, 3
- Valine, leucine, and isoleucine metabolism: 4, 1
- Amino Acid Metabolism: 4, 0
- Folate Metabolism: 3, 3
- Lipopolysaccharide Biosynthesis / Recycling: 3, 2
- Histidine metabolism: 3, 3
- Aromatic Compounds Degradation, Toluene Pathway: 3, 1
- Polyprenyl Metabolism: 3, 2
- Drug metabolism - other enzymes: 3, 3
- Nitrogen metabolism: 3, 2
- Nucleotides: 3, 3
- TCA cycle: 3, 4
- Pyrimidine metabolism: 3, 3
- Energy Metabolism: 3, 5
- Fructose and mannose metabolism: 3, 2
- Valine, leucine and isoleucine degradation: 3, 4
- Aromatic Compounds Degradation, B Ketoadipate pathway: 3, 1
- Selenoamino acid metabolism: 3, 2
- One carbon pool by folate: 3, 1
- Folate biosynthesis: 3, 1
- Glutathione metabolism: 3, 0
- Threonine and Lysine Metabolism: 3, 0
- Biomass and maintenance functions: 2, 5
- Gluconeogenesis: 2, 3
- Redox Metabolism: 2, 1
- Inositol phosphate metabolism: 2, 1
- Lipid & Cell Wall Metabolism: 2, 1
- Pantothenate and CoA biosynthesis: 2, 1
- Fatty Acid Degradation: 2, 3
- Membrane Metabolism: 2, 1
- Methylglyoxal Metabolism: 2, 2
- Carbohydrates and related molecules: 2, 2
- Sphingolipid metabolism: 2, 1
- Respiratory chain: 2, 2
- Aminosugars metabolism: 1, 1
- Teichoic acid biosynthesis: 1, 1
- Ubiquinone Biosynthesis: 1, 1
- Vitamins and Cofactor Biosynthesis: 1, 1
- Cofactor recycling: 1, 1
- Transport, mitochondria: 1, 1
- ROS Detoxification: 1, 1
- Cofactor and Prosthetic Group Metabolism: 1, 4
- Riboflavin metabolism: 1, 1
- Fatty acid biosynthesis: 1, 1
- Transport, Mitochondrial: 1, 1
- CoA Biosynthesis: 1, 1
- Phosphate and sulfur: 1, 1
- Other Amino Acid Metabolism: 1, 1
- Quinone Biosynthesis: 1, 3
- Phenylalanine metabolism: 1, 1
- Nitrite metabolism: 1, 1
- Transport of unknown mechanism: 1, 1
- Terpenoid backbone biosynthesis: 1, 1
- Alanine, aspartate and glutamate metabolism: 1, 1
- Pyruvate metabolism;Glyoxylate metabolism: 1, 1
- Lipid Metabolism: 1, 1
- Translation: 1, 1
- Central Metabolism: 1, 1
- Thiamin Biosynthesis: 1, 1
- Photosynthesis: 1, 2
- Biosynthesis of unsaturated fatty acids: 1, 1
- Cofactor biosynthesis: Riboflavin biosynthesis: 1, 2
- Alternate Carbon, Butanediol Metabolism: 1, 3
- Secondary transporters: 1, 0
- Pyruvate Met: 1, 0
- Phosphoglycerolipid metabolism: 1, 0
- ARG transport: 1, 0
- Glycolysis/Gluconeogensis/Butanoate metabolism: 1, 0
- Intracellular demand: 1, 0
- Phenylalanine, tyrosine and tryptophan biosynthesis: 1, 0
- Photorespiration/Glyoxylate Degredation: 1, 0
- Cellulose Metabolism: 1, 0
- Pyridoxine Metabolism: 1, 0
- Vitamin B6 metabolism: 1, 0
- Calvin cycle/Pentose phosphate pathway: 1, 0
- Glyoxylate Metabolism: 1, 0
- Butanoate metabolism: 1, 0
- Amino acid metabolism: Valine, Leucine and Isoleucine biosynthesis: 1, 0

Biomass reaction generic_biomass: 0.1364 L-Alanine + 0.1349 L-Arginine + 0.6245 L-Asparagine + 0.2994 L-Aspartate + 60.01 ATP + 0.0674 L-Cysteine + 0.1353 L-Glutamine + 0.3505 L-Glutamate + 0.1827 Glycine + 0.1063 L-Histidine + 0.3566 L-Isoleucine + 0.3405 L-Leucine + 0.5124 L-Lysine + 0.1019 L-Methionine + 0.1823 L-Phenylalanine + 0.1085 L-Proline + 0.3055 L-Serine + 0.2045 L-Threonine + 0.02095 L-Tryptophan + 0.1379 L-Tyrosine + 0.203 L-Valine => 59.81 ADP + biomass + 59.81 H+ + 59.806 Phosphate

Biomass reaction protein aggregate reaction for biomass: 0.1364 L-Alanyl-tRNA(Ala) + 0.1349 L-Arginyl-tRNA(Arg) + 0.6245 L-Asparaginyl-tRNA(Asn) + 0.2994 L-Aspartyl-tRNA(Asp) + 0.0674 L-Cysteinyl-tRNA(Cys) + 0.1 N Formylmethionyl tRNA + 0.1353 L-Glutaminyl-tRNA(Gln) + 0.3505 L-Glutamyl-tRNA(Glu) + 0.1827 Glycyl-tRNA(Gly) + 0.1063 L-Histidyl-tRNA(His) + 0.3566 L-Isoleucyl-tRNA(Ile) + 0.3405 L-Leucyl-tRNA(Leu) + 0.5124 L-Lysine-tRNA (Lys) + 0.1019 L-Methionyl-tRNA (Met) + 0.1823 L-Phenylalanyl-tRNA(Phe) + 0.1085 L-Prolyl-tRNA(Pro) + 0.3055 L-Seryl-tRNA(Ser) + 0.2045 L-Threonyl-tRNA(Thr) + 0.02095 L-Tryptophanyl-tRNA(Trp) + 0.1379 L-Tyrosyl-tRNA(Tyr) + 0.203 L-Valyl-tRNA(Val) => protein